Sphingolipid metabolism - Cronobacter malonaticus CMCC45402
KEGG pathway csi00600
Organism: Cronobacter malonaticus CMCC45402 (Prokaryotes > Bacteria > Enterobacteria > Cronobacter)
Projected from a reference pathway through KEGG orthologs, so not all of it need apply to this organism.
Class: Metabolism > Lipid metabolism

Reactions
  Digalactosylceramide => Galactosylceramide. Digalactosylceramide + H2O <=> Galactosylceramide + D-Galactose (R04019, EC 3.2.1.22). Catalysed by alpha-galactosidase: P262_00166.
  Lactosylceramide => Glucosylceramide. Lactosylceramide + H2O <=> Glucosylceramide + D-Galactose (R03355, EC 3.2.1.23). Catalysed by beta-galactosidase: P262_04423, P262_05130.
  Gangliotriaosylceramide-II3 sulfate => Lactosylceramide sulfate. Gangliotriaosylceramide-II3 sulfate + H2O <=> Lactosylceramide sulfate + N-Acetyl-D-galactosamine (R12963, EC 3.2.1.52). Catalysed by hexosaminidase: P262_03991.
  Globoside => alpha-D-Galactosyl-(1->4)-beta-D-galactosyl-(1->4)-beta-D-glucosyl-(1<->1)-ceramide. alpha-D-Galactosyl-(1->4)-beta-D-galactosyl-(1->4)-beta-D-glucosyl-(1<->1)-ceramide + N-Acetyl-D-galactosamine <=> Globoside + H2O (R04184, EC 3.2.1.52). Catalysed by hexosaminidase: P262_03991.
  alpha-D-Galactosyl-(1->4)-beta-D-galactosyl-(1->4)-beta-D-glucosyl-(1<->1)-ceramide => Lactosylceramide. alpha-D-Galactosyl-(1->4)-beta-D-galactosyl-(1->4)-beta-D-glucosyl-(1<->1)-ceramide + H2O <=> D-Galactose + Lactosylceramide (R03618, EC 3.2.1.22). Catalysed by alpha-galactosidase: P262_00166.
  N-Acetyl-D-galactosaminyl-(N-acetylneuraminyl)-D-galactosyl-D-glucosylceramide => GM3. N-Acetyl-D-galactosaminyl-(N-acetylneuraminyl)-D-galactosyl-D-glucosylceramide + H2O <=> GM3 + N-Acetyl-D-galactosamine (R04586, EC 3.2.1.52). Catalysed by hexosaminidase: P262_03991.
  GA2 => Lactosylceramide. GA2 + H2O <=> Lactosylceramide + N-Acetyl-D-galactosamine (R03492, EC 3.2.1.52). Catalysed by hexosaminidase: P262_03991.
